sucrose degradation III (sucrose invertase) in Limosilactobacillus reuteri
Subsystem of Lreu_ra_me (Lactobacillus_reuteri_MM41A_GEM), a genome-scale metabolic model of Limosilactobacillus reuteri. It holds 3 reactions and 5 genes.

- ATP + D-Glucose => ADP + D-glucose-6-phosphate + H+ in the unknownCompartment1. glucokinase;alpha-D-glucopyranose 6-kinase;ATP:D-glucose 6-phosphotransferase;hexokinase, encoded by MBLCLPDI_01341 or MBLCLPDI_01836.
- D-glucose-6-phosphate <=> beta-D-fructofuranose 6-phosphate in the unknownCompartment1. phosphohexose isomerase;phosphoglucose isomerase;glucose-6-phosphate isomerase;Glucose-6-phosphate isomerase;glucose 6-phosphate isomerase, encoded by MBLCLPDI_00462.
- ATP + beta-D-fructofuranose => ADP + beta-D-fructofuranose 6-phosphate + H+ in the unknownCompartment1. fructokinase;ATP:D-fructose 6-phosphotransferase;manno(fructo)kinase, encoded by MBLCLPDI_00994 or MBLCLPDI_00995.

Genes: MBLCLPDI_01341, MBLCLPDI_01836, MBLCLPDI_00994, MBLCLPDI_00995, MBLCLPDI_00462